GCA_900475675.1 (dienerlab/2026_strain_course): sulfolactate degradation III
Organism: an organism or community that the file does not name
7 reactions and 2 genes.

1. L-Aspartate:2-oxoglutarate aminotransferase, EC 2.6.1.1, 2.6.1.57, 2.6.1.27
   2-Oxoglutarate + L-Aspartate ⇌ L-Glutamate + Oxaloacetate  (cytosol)
   Genes: LS483403_1_1180 or LS483403_1_21
   KEGG R00355; MetaNetX MNXR96079

2. L-Phenylalanine:2-oxoglutarate aminotransferase, EC 2.6.1.1, 2.6.1.57, 2.6.1.27
   2-Oxoglutarate + L-Phenylalanine ⇌ L-Glutamate + Phenylpyruvate  (cytosol)
   Genes: LS483403_1_1180 or LS483403_1_21
   MetaNetX MNXR102631

3. L-Tyrosine:2-oxoglutarate aminotransferase, EC 2.6.1.1, 2.6.1.57, 2.6.1.27
   2-Oxoglutarate + L-Tyrosine ⇌ L-Glutamate + p-hydroxyphenylpyruvate  (cytosol)
   Genes: LS483403_1_1180 or LS483403_1_21
   KEGG R00734; MetaNetX MNXR105000

4. L-Cysteine:2-oxoglutarate aminotransferase, EC 2.6.1.1, 2.6.1.57, 2.6.1.27
   2-Oxoglutarate + L-Cysteine ⇌ L-Glutamate + Mercaptopyruvate  (cytosol)
   Genes: LS483403_1_1180 or LS483403_1_21
   KEGG R00895, R00896; MetaNetX MNXR96990

5. L-Cysteate:2-oxoglutarate aminotransferase, EC 2.6.1.1, 2.6.1.57, 2.6.1.27
   2-Oxoglutarate + L-Cysteate ⇌ L-Glutamate + 3-Sulfopyruvate  (cytosol)
   Genes: LS483403_1_1180 or LS483403_1_21
   KEGG R02433; MetaNetX MNXR95161

6. 3-Sulfino-L-alanine:2-oxoglutarate aminotransferase, EC 2.6.1.1, 2.6.1.57, 2.6.1.27
   2-Oxoglutarate + 3-Sulfinoalanine ⇌ L-Glutamate + 3-Sulfinopyruvate  (cytosol)
   Genes: LS483403_1_1180 or LS483403_1_21
   KEGG R02619; MetaNetX MNXR107620

7. L-erythro-4-Hydroxyglutamate:2-oxoglutarate aminotransferase, EC 2.6.1.1, 2.6.1.57, 2.6.1.27
   2-Oxoglutarate + (2S,4R)-2-amino-4-hydroxypentanedioate ⇌ L-Glutamate + (2R)-2-hydroxy-4-oxopentanedioate  (cytosol)
   Genes: LS483403_1_1180 or LS483403_1_21

Genes: LS483403_1_1180, LS483403_1_21